Pathway: Biosynthesis of secondary metabolites - Alteromonas sp. RKMC-009 (part 2 of 3)
KEGG pathway alr01110
Organism: Alteromonas sp. RKMC-009 (Prokaryotes > Bacteria > other Gammaproteobacteria > Alteromonas)
Derived from the reference map by orthology, which does not show that the pathway is active here.

[C5 isoprenoid biosynthesis, non-mevalonate pathway (module M00096, partly present)]
3) 2-C-Methyl-D-erythritol 4-phosphate <=> 4-(Cytidine 5'-diphospho)-2-C-methyl-D-erythritol. 2-C-Methyl-D-erythritol 4-phosphate + CTP <=> 4-(Cytidine 5'-diphospho)-2-C-methyl-D-erythritol + Diphosphate (R05633, EC 2.7.7.60). Catalysed by 2-C-methyl-D-erythritol 4-phosphate cytidylyltransferase: ispD (DS731_03395).
4) 4-(Cytidine 5'-diphospho)-2-C-methyl-D-erythritol <=> 2-Phospho-4-(cytidine 5'-diphospho)-2-C-methyl-D-erythritol. 4-(Cytidine 5'-diphospho)-2-C-methyl-D-erythritol + ATP <=> 2-Phospho-4-(cytidine 5'-diphospho)-2-C-methyl-D-erythritol + ADP (R05634, EC 2.7.1.148). Catalysed by 4-diphosphocytidyl-2-C-methyl-D-erythritol kinase: ispE (DS731_13195).
5) 2-Phospho-4-(cytidine 5'-diphospho)-2-C-methyl-D-erythritol <=> 2-C-Methyl-D-erythritol 2,4-cyclodiphosphate. 2-Phospho-4-(cytidine 5'-diphospho)-2-C-methyl-D-erythritol <=> 2-C-Methyl-D-erythritol 2,4-cyclodiphosphate + CMP (R05637, EC 4.6.1.12). Catalysed by 2-C-methyl-D-erythritol 2,4-cyclodiphosphate synthase: ispF (DS731_03390).
6) 2-C-Methyl-D-erythritol 2,4-cyclodiphosphate <=> 1-Hydroxy-2-methyl-2-butenyl 4-diphosphate. 2-C-Methyl-D-erythritol 2,4-cyclodiphosphate + 2 Reduced ferredoxin <=> 1-Hydroxy-2-methyl-2-butenyl 4-diphosphate + H2O + 2 Oxidized ferredoxin (R08689, EC 1.17.7.1). Catalysed by (E)-4-hydroxy-3-methylbut-2-enyl-diphosphate synthase: ispG (DS731_14625). Alternatively: 1-Hydroxy-2-methyl-2-butenyl 4-diphosphate + H2O + Oxidized flavodoxin <=> 2-C-Methyl-D-erythritol 2,4-cyclodiphosphate + Reduced flavodoxin (R10859, EC 1.17.7.3). Catalysed by (E)-4-hydroxy-3-methylbut-2-enyl-diphosphate synthase: ispG.
7) 1-Hydroxy-2-methyl-2-butenyl 4-diphosphate <=> Isopentenyl diphosphate. 1-Hydroxy-2-methyl-2-butenyl 4-diphosphate + 2 Reduced ferredoxin + 2 H+ <=> Isopentenyl diphosphate + 2 Oxidized ferredoxin + H2O (R05884, EC 1.17.7.4). Catalysed by 4-hydroxy-3-methylbut-2-en-1-yl diphosphate reductase: ispH (DS731_14355).
8) Isopentenyl diphosphate <=> Dimethylallyl diphosphate. Reaction R01123. No gene is listed for this step.

[Lysine biosynthesis, DAP aminotransferase pathway, aspartate => lysine (module M00527, partly present)]
1) L-Aspartate <=> 4-Phospho-L-aspartate. Reaction R00480 (lysC, thrA), as in step 1 of module M00018.
2) 4-Phospho-L-aspartate <=> L-Aspartate 4-semialdehyde. Reaction R02291 (DS731_13600, asd), as in step 2 of module M00018.
3) L-Aspartate 4-semialdehyde <=> (2S,4S)-4-Hydroxy-2,3,4,5-tetrahydrodipicolinate. L-Aspartate 4-semialdehyde + Pyruvate <=> (2S,4S)-4-Hydroxy-2,3,4,5-tetrahydrodipicolinate + H2O (R10147, EC 4.3.3.7). Catalysed by 4-hydroxy-tetrahydrodipicolinate synthase: DS731_11475.
4) (2S,4S)-4-Hydroxy-2,3,4,5-tetrahydrodipicolinate <=> 2,3,4,5-Tetrahydrodipicolinate. 2,3,4,5-Tetrahydrodipicolinate + NAD+ + H2O <=> (2S,4S)-4-Hydroxy-2,3,4,5-tetrahydrodipicolinate + NADH + H+ (R04198, EC 1.17.1.8). Catalysed by 4-hydroxy-tetrahydrodipicolinate reductase: dapB (DS731_13345). Alternatively: 2,3,4,5-Tetrahydrodipicolinate + NADP+ + H2O <=> (2S,4S)-4-Hydroxy-2,3,4,5-tetrahydrodipicolinate + NADPH + H+ (R04199, EC 1.17.1.8). Catalysed by 4-hydroxy-tetrahydrodipicolinate reductase: dapB.
5) 2,3,4,5-Tetrahydrodipicolinate <=> LL-2,6-Diaminoheptanedioate. Reaction R07613. No gene is listed for this step.
6) LL-2,6-Diaminoheptanedioate <=> meso-2,6-Diaminoheptanedioate (R02735, EC 5.1.1.7). Catalysed by diaminopimelate epimerase: dapF (DS731_02190).
7) meso-2,6-Diaminoheptanedioate <=> L-Lysine. meso-2,6-Diaminoheptanedioate <=> L-Lysine + CO2 (R00451, EC 4.1.1.20). Catalysed by diaminopimelate decarboxylase: lysA (DS731_02195).

[Pantothenate biosynthesis, valine/L-aspartate => pantothenate (module M00119, partly present)]
1) L-Valine <=> 3-Methyl-2-oxobutanoic acid. Reaction R01214 (DS731_20155, DS731_21285), as in step 5 of module M00019.
2) 3-Methyl-2-oxobutanoic acid <=> 2-Dehydropantoate. 5,10-Methylenetetrahydrofolate + 3-Methyl-2-oxobutanoic acid + H2O <=> Tetrahydrofolate + 2-Dehydropantoate (R01226, EC 2.1.2.11). Catalysed by 3-methyl-2-oxobutanoate hydroxymethyltransferase: panB (DS731_02885).
3) 2-Dehydropantoate <=> (R)-Pantoate. (R)-Pantoate + NADP+ <=> 2-Dehydropantoate + NADPH + H+ (R02472, EC 1.1.1.169). Catalysed by 2-dehydropantoate 2-reductase: DS731_07095.
4) New starting compound: L-Aspartate <=> beta-Alanine. L-Aspartate <=> beta-Alanine + CO2 (R00489, EC 4.1.1.15). Catalysed by glutamate decarboxylase: panP (DS731_02875).
5) (R)-Pantoate + beta-Alanine <=> Pantothenate. ATP + (R)-Pantoate + beta-Alanine <=> AMP + Diphosphate + Pantothenate (R02473, EC 6.3.2.1). Catalysed by pantoate--beta-alanine ligase: DS731_02880.

[Trehalose biosynthesis, D-glucose-1P => trehalose (module M00565, partly present)]
1) D-Glucose 1-phosphate <=> ADP-glucose. ATP + D-Glucose 1-phosphate <=> Diphosphate + ADP-glucose (R00948, EC 2.7.7.27). Catalysed by glucose-1-phosphate adenylyltransferase: glgC (DS731_12200).
2) ADP-glucose <=> Amylose. ADP-glucose + Amylose <=> ADP + Amylose (R02421, EC 2.4.1.21). Catalysed by starch synthase: glgA (DS731_19410).
3) Amylose <=> Starch (R02110, EC 2.4.1.18). Catalysed by 1,4-alpha-glucan branching enzyme: glgB (DS731_09605), DS731_15920.
4) Starch <=> Maltodextrin. Starch + n H2O <=> (n+1) Maltodextrin (R11261, EC 3.2.1.68). Catalysed by isoamylase: DS731_09610.
5) Maltodextrin <=> 1-alpha-D-[(1->4)-alpha-D-Glucosyl](n-1)-alpha-D-glucopyranoside. Reaction R01824. No gene is listed for this step.
6) 1-alpha-D-[(1->4)-alpha-D-Glucosyl](n-1)-alpha-D-glucopyranoside <=> alpha,alpha-Trehalose. Reaction R11256. No gene is listed for this step.

[Ornithine-ammonia cycle (module M00978, partly present)]
1) Ammonia <=> L-Glutamine. ATP + L-Glutamate + Ammonia <=> ADP + Orthophosphate + L-Glutamine (R00253, EC 6.3.1.2). Catalysed by glutamine synthetase: DS731_16255.
2) L-Glutamine <=> Carbamoyl phosphate. 2 ATP + L-Glutamine + HCO3- + H2O <=> 2 ADP + Orthophosphate + L-Glutamate + Carbamoyl phosphate (R00575, EC 6.3.5.5). Catalysed by carbamoyl-phosphate synthase large subunit: carB (DS731_13335); carbamoyl-phosphate synthase small subunit: DS731_13340.
3) Carbamoyl phosphate <=> L-Citrulline. Carbamoyl phosphate + L-Ornithine <=> Orthophosphate + L-Citrulline (R01398, EC 2.1.3.3). Catalysed by ornithine carbamoyltransferase: DS731_18720.
4) L-Citrulline <=> N-(L-Arginino)succinate. ATP + L-Citrulline + L-Aspartate <=> AMP + Diphosphate + N-(L-Arginino)succinate (R01954, EC 6.3.4.5). Catalysed by argininosuccinate synthase: DS731_18725.
5) N-(L-Arginino)succinate <=> L-Arginine. Reaction R01086. No gene is listed for this step.
6) L-Arginine <=> CO2 + Ammonia. Reaction R13308. No gene is listed for this step.

[Phenylalanine biosynthesis, chorismate => phenylpyruvate => phenylalanine (module M00024, partly present)]
1) Chorismate <=> Prephenate (R01715, EC 5.4.99.5). Catalysed by chorismate mutase / prephenate dehydratase: pheA (DS731_07880); chorismate mutase / prephenate dehydrogenase: tyrA (DS731_07850).
2) Prephenate <=> Phenylpyruvate. Prephenate <=> Phenylpyruvate + H2O + CO2 (R01373, EC 4.2.1.51). Catalysed by chorismate mutase / prephenate dehydratase: pheA.
3) Phenylpyruvate <=> L-Phenylalanine. L-Phenylalanine + 2-Oxoglutarate <=> Phenylpyruvate + L-Glutamate (R00694, EC 2.6.1.1, 2.6.1.9). Catalysed by aspartate aminotransferase: DS731_11670; histidinol-phosphate aminotransferase: hisC, DS731_15875, DS731_17305.

[C10-C20 isoprenoid biosynthesis, bacteria (module M00364, partly present)]
1) Dimethylallyl diphosphate + Isopentenyl diphosphate <=> Geranyl diphosphate. Dimethylallyl diphosphate + Isopentenyl diphosphate <=> Diphosphate + Geranyl diphosphate (R01658, EC 2.5.1.1). Catalysed by farnesyl diphosphate synthase: DS731_14125.
2) Geranyl diphosphate + Isopentenyl diphosphate <=> trans,trans-Farnesyl diphosphate. Geranyl diphosphate + Isopentenyl diphosphate <=> Diphosphate + trans,trans-Farnesyl diphosphate (R02003, EC 2.5.1.10). Catalysed by farnesyl diphosphate synthase: DS731_14125.
3) trans,trans-Farnesyl diphosphate + Isopentenyl diphosphate <=> Geranylgeranyl diphosphate. Reaction R02061. No gene is listed for this step.

[Further reactions]
- 3-Oxo-OPC8-CoA <=> OPC6-CoA. OPC6-CoA + Acetyl-CoA <=> CoA + 3-Oxo-OPC8-CoA (R07891, EC 2.3.1.16). Catalysed by acetyl-CoA acyltransferase: fadA (DS731_03310), fadI (DS731_07700).
- 3-Oxo-OPC6-CoA <=> OPC4-CoA. OPC4-CoA + Acetyl-CoA <=> CoA + 3-Oxo-OPC6-CoA (R07895, EC 2.3.1.16). Catalysed by acetyl-CoA acyltransferase: fadA, fadI.
- 3-Oxo-OPC4-CoA <=> (+)-7-Isojasmonic acid CoA. (+)-7-Isojasmonic acid CoA + Acetyl-CoA <=> CoA + 3-Oxo-OPC4-CoA (R07899, EC 2.3.1.16). Catalysed by acetyl-CoA acyltransferase: fadA, fadI.
- Acetyl-CoA <=> Acetoacetyl-CoA. 2 Acetyl-CoA <=> CoA + Acetoacetyl-CoA (R00238, EC 2.3.1.16, 2.3.1.9). Catalysed by acetyl-CoA C-acetyltransferase: DS731_12150; acetyl-CoA acyltransferase: fadA, fadI.
- (S)-3-Hydroxy-3-methylglutaryl-CoA <=> (R)-Mevalonate. (R)-Mevalonate + CoA + 2 NADP+ <=> (S)-3-Hydroxy-3-methylglutaryl-CoA + 2 NADPH + 2 H+ (R02082, EC 1.1.1.34). Catalysed by hydroxymethylglutaryl-CoA reductase (NADPH): DS731_03105.
- trans-Anhydromevalonate 5-phosphate <=> Isopentenyl phosphate. trans-Anhydromevalonate 5-phosphate <=> Isopentenyl phosphate + CO2 (R12895, EC 4.1.1.126). Catalysed by flavin prenyltransferase: DS731_02225.
- Demethylmenaquinol <=> Menaquinol. Demethylmenaquinol + S-Adenosyl-L-methionine <=> Menaquinol + S-Adenosyl-L-homocysteine (R09736, EC 2.1.1.163). Catalysed by demethylmenaquinone methyltransferase / 2-methoxy-6-polyprenyl-1,4-benzoquinol methylase: ubiE.
- D-Mannose 6-phosphate <=> D-Mannose 1-phosphate (R01818, EC 5.4.2.8). Catalysed by phosphomannomutase: DS731_10400.
- D-Mannose 1-phosphate <=> GDP-mannose. GTP + D-Mannose 1-phosphate <=> Diphosphate + GDP-mannose (R00885, EC 2.7.7.13). Catalysed by mannose-1-phosphate guanylyltransferase: DS731_06500; mannose-1-phosphate guanylyltransferase: DS731_10395.
- Anthraniloyl-CoA <=> 2-Methylquinolin-4-ol. Anthraniloyl-CoA + 2 Malonyl-CoA <=> 2-Methylquinolin-4-ol + 3 CO2 + 3 CoA (R12049, EC 2.3.1.-). Catalysed by acyl carrier protein: acpP (DS731_11890), DS731_16685, DS731_16750.
- Indoleglycerol phosphate <=> Indole. Indoleglycerol phosphate <=> Indole + D-Glyceraldehyde 3-phosphate (R02340, EC 4.2.1.20). Catalysed by tryptophan synthase alpha chain: trpA; tryptophan synthase beta chain: trpB.
- L-Methionine <=> S-Adenosyl-L-methionine. Orthophosphate + Diphosphate + S-Adenosyl-L-methionine <=> ATP + L-Methionine + H2O (R00177, EC 2.5.1.6). Catalysed by S-adenosylmethionine synthetase: metK (DS731_04660).
- L-Tryptophan <=> 7-Chloro-L-tryptophan. L-Tryptophan + FADH2 + Cl- + Oxygen + H+ <=> 7-Chloro-L-tryptophan + FAD + 2 H2O (R09570, EC 1.14.19.9). Catalysed by tryptophan 7-halogenase: DS731_05125, DS731_05130, DS731_10490, DS731_16505, DS731_16510, DS731_16555, DS731_20230, DS731_20235.
- L-Arogenate <=> L-Phenylalanine. L-Arogenate <=> L-Phenylalanine + H2O + CO2 (R00691, EC 4.2.1.51). Catalysed by chorismate mutase / prephenate dehydratase: pheA.
- 3-Dehydroshikimate <=> 3,4-Dihydroxybenzoate. 3-Dehydroshikimate <=> 3,4-Dihydroxybenzoate + H2O (R01627, EC 4.2.1.118). Catalysed by 3-dehydroshikimate dehydratase: DS731_17035.
- L-Glutamate + L-Cysteine => gamma-L-Glutamyl-L-cysteine. ATP + L-Glutamate + L-Cysteine <=> ADP + Orthophosphate + gamma-L-Glutamyl-L-cysteine (R00894, EC 6.3.2.2). Catalysed by glutamate---cysteine ligase: DS731_07115.
- trans,trans-Farnesyl diphosphate <=> di-trans,poly-cis-Undecaprenyl diphosphate. trans,trans-Farnesyl diphosphate + 8 Isopentenyl diphosphate <=> di-trans,poly-cis-Undecaprenyl diphosphate + 8 Diphosphate (R06447, EC 2.5.1.31). Catalysed by undecaprenyl diphosphate synthase: uppS (DS731_06130).
- trans,trans-Farnesyl diphosphate <=> all-trans-Octaprenyl diphosphate. trans,trans-Farnesyl diphosphate + 5 Isopentenyl diphosphate <=> all-trans-Octaprenyl diphosphate + 5 Diphosphate (R09248, EC 2.5.1.90). Catalysed by octaprenyl-diphosphate synthase: ispB (DS731_03335).
- Acyl-carrier protein + Malonyl-CoA <=> Malonyl-[acyl-carrier protein]. Malonyl-CoA + Acyl-carrier protein <=> CoA + Malonyl-[acyl-carrier protein] (R01626, EC 2.3.1.39). Catalysed by [acyl-carrier-protein] S-malonyltransferase: fabD (DS731_11900).
- Acetyl-CoA <=> Malonyl-CoA. ATP + Acetyl-CoA + HCO3- <=> ADP + Orthophosphate + Malonyl-CoA (R00742, EC 6.4.1.2). Catalysed by acetyl-CoA carboxylase, biotin carboxylase subunit: accC (DS731_20670); acetyl-CoA carboxylase carboxyl transferase subunit alpha: accA (DS731_06185); acetyl-CoA carboxylase carboxyl transferase subunit beta: DS731_13585; acetyl-CoA carboxylase biotin carboxyl carrier protein: DS731_20665.
- Acetaldehyde <=> Acetate. Acetaldehyde + NAD+ + H2O <=> Acetate + NADH + H+ (R00710, EC 1.2.1.3). Catalysed by aldehyde dehydrogenase (NAD+): DS731_12785, DS731_18425.
- Acetate <=> Acetyl-CoA. ATP + Acetate + CoA <=> AMP + Diphosphate + Acetyl-CoA (R00235, EC 6.2.1.1). Catalysed by acetyl-CoA synthetase: acs (DS731_18030).
- Propanoyl-CoA + Acetyl-CoA <=> 2-Methylacetoacetyl-CoA. Propanoyl-CoA + Acetyl-CoA <=> CoA + 2-Methylacetoacetyl-CoA (R00927, EC 2.3.1.16). Catalysed by acetyl-CoA acyltransferase: fadA, fadI.
- cis-beta-D-Glucosyl-2-hydroxycinnamate <=> cis-2-Hydroxycinnamate. cis-beta-D-Glucosyl-2-hydroxycinnamate + H2O <=> cis-2-Hydroxycinnamate + D-Glucose (R04998, EC 3.2.1.21). Catalysed by beta-glucosidase: DS731_00665, DS731_01105, DS731_05215, DS731_16565, DS731_17565; beta-glucosidase: DS731_01445, DS731_05220.
- Acetaldehyde <=> Acetate. Acetaldehyde + NADP+ + H2O <=> Acetate + NADPH + H+ (R00711, EC 1.2.1.-). Catalysed by aldehyde dehydrogenase: DS731_19910.
- Malonyl-CoA <=> Dodecanoyl-[acyl-carrier protein]. Malonyl-CoA + Acetyl-CoA <=> Dodecanoyl-[acyl-carrier protein] (R11671). Catalysed by 3-oxoacyl-[acyl-carrier protein] reductase: DS731_04900, DS731_06405, fabG (DS731_11895), fabG (DS731_16665); [acyl-carrier-protein] S-malonyltransferase: fabD.
- L-Aspartate <=> Oxaloacetate. L-Aspartate + 2-Oxoglutarate <=> Oxaloacetate + L-Glutamate (R00355, EC 2.6.1.1). Catalysed by aspartate aminotransferase: DS731_11670.
- Oxaloacetate <=> Phosphoenolpyruvate. ATP + Oxaloacetate <=> ADP + Phosphoenolpyruvate + CO2 (R00341, EC 4.1.1.49). Catalysed by phosphoenolpyruvate carboxykinase (ATP): DS731_20835.
- Pyruvate <=> Phosphoenolpyruvate. ATP + Pyruvate + H2O <=> AMP + Phosphoenolpyruvate + Orthophosphate (R00199, EC 2.7.9.2). Catalysed by pyruvate, water dikinase: ppsA (DS731_09435).
- Pyruvate <=> Phosphoenolpyruvate. ATP + Pyruvate <=> ADP + Phosphoenolpyruvate (R00200, EC 2.7.1.40). Catalysed by pyruvate kinase: pyk (DS731_09545).
- Pyruvate <=> Acetyl-CoA. Pyruvate + CoA + NAD+ <=> Acetyl-CoA + CO2 + NADH + H+ (R00209, EC 1.2.1.104). Catalysed by pyruvate dehydrogenase E1 component: aceE (DS731_15455); dihydrolipoyl dehydrogenase: lpdA; pyruvate dehydrogenase E2 component (dihydrolipoyllysine-residue acetyltransferase): aceF (DS731_15450).
- 4-Coumarate <=> 4-Hydroxystyrene. 4-Coumarate <=> 4-Hydroxystyrene + CO2 (R02952, EC 4.1.1.102). Catalysed by flavin prenyltransferase: DS731_02225.
- Feruloyl-CoA <=> 4-Hydroxy-3-methoxyphenyl-beta-hydroxypropanoyl-CoA. Feruloyl-CoA + H2O <=> 4-Hydroxy-3-methoxyphenyl-beta-hydroxypropanoyl-CoA (R05772, EC 4.1.2.61). Catalysed by feruloyl-CoA hydratase/lyase: DS731_16870.
- 4-Hydroxy-3-methoxyphenyl-beta-hydroxypropanoyl-CoA <=> 4-Hydroxy-3-methoxy-benzaldehyde. 4-Hydroxy-3-methoxyphenyl-beta-hydroxypropanoyl-CoA <=> 4-Hydroxy-3-methoxy-benzaldehyde + Acetyl-CoA (R05773, EC 4.1.2.61). Catalysed by feruloyl-CoA hydratase/lyase: DS731_16870.
- Sinapyl alcohol <=> Syringyl lignin (R03919, EC 1.11.1.21). Catalysed by catalase-peroxidase: katG (DS731_14570).
- Dopamine <=> 3,4-Dihydroxyphenylacetaldehyde. Dopamine + H2O + Oxygen <=> 3,4-Dihydroxyphenylacetaldehyde + Ammonia + Hydrogen peroxide (R04300, EC 1.4.3.4). Catalysed by monoamine oxidase: DS731_11835.
- L-Tyrosine <=> 3-(4-Hydroxyphenyl)pyruvate. L-Tyrosine + 2-Oxoglutarate <=> 3-(4-Hydroxyphenyl)pyruvate + L-Glutamate (R00734, EC 2.6.1.1, 2.6.1.9). Catalysed by aspartate aminotransferase: DS731_11670; histidinol-phosphate aminotransferase: hisC, DS731_15875, DS731_17305.
- Coniferyl alcohol <=> Guaiacyl lignin (R02596, EC 1.11.1.21). Catalysed by catalase-peroxidase: katG.
- 4-Coumaryl alcohol <=> p-Hydroxyphenyl lignin (R04007, EC 1.11.1.21). Catalysed by catalase-peroxidase: katG.
- Dimethylallyl diphosphate <=> tRNA containing 6-isopentenyladenosine. Dimethylallyl diphosphate + tRNA adenine <=> Diphosphate + tRNA containing 6-isopentenyladenosine (R01122, EC 2.5.1.75). Catalysed by tRNA dimethylallyltransferase: miaA (DS731_02485).
- Dimethylallyl diphosphate <=> 1-Hydroxy-2-methyl-2-butenyl 4-diphosphate. Dimethylallyl diphosphate + 2 Oxidized ferredoxin + H2O <=> 1-Hydroxy-2-methyl-2-butenyl 4-diphosphate + 2 Reduced ferredoxin + 2 H+ (R08210, EC 1.17.7.4). Catalysed by 4-hydroxy-3-methylbut-2-en-1-yl diphosphate reductase: ispH.
- Menaquinone <=> Menaquinol. Menaquinone + H+ + NADH <=> Menaquinol + NAD+ (R02964, EC 1.6.5.2). Catalysed by NAD(P)H dehydrogenase (quinone): wrbA (DS731_11510); NAD(P)H dehydrogenase (quinone): DS731_13925.
- Phylloquinol <=> Phylloquinone. Phylloquinone + NADH + H+ <=> Phylloquinol + NAD+ (R03816, EC 1.6.5.2). Catalysed by NAD(P)H dehydrogenase (quinone): wrbA; NAD(P)H dehydrogenase (quinone): DS731_13925.
- L-Valine <=> 3-Methyl-2-oxobutanoic acid. L-Valine + Pyruvate <=> 3-Methyl-2-oxobutanoic acid + L-Alanine (R01215, EC 2.6.1.66). Catalysed by alanine-synthesizing transaminase: DS731_11800.
- L-Valine <=> 3-Methyl-2-oxobutanoic acid. L-Valine + H2O + NAD+ <=> 3-Methyl-2-oxobutanoic acid + Ammonia + NADH + H+ (R01434, EC 1.4.1.9). Catalysed by leucine dehydrogenase: DS731_06940.
- L-Isoleucine <=> (S)-3-Methyl-2-oxopentanoic acid. L-Isoleucine + NAD+ + H2O <=> (S)-3-Methyl-2-oxopentanoic acid + Ammonia + NADH + H+ (R02196, EC 1.4.1.9). Catalysed by leucine dehydrogenase: DS731_06940.
- 2-Oxoglutarate <=> Succinyl-CoA. 2-Oxoglutarate + CoA + NAD+ <=> Succinyl-CoA + CO2 + NADH + H+ (R08549, EC 1.2.1.105). Catalysed by 2-oxoglutarate dehydrogenase E1 component: DS731_10435; dihydrolipoyl dehydrogenase: lpdA; 2-oxoglutarate dehydrogenase E2 component (dihydrolipoamide succinyltransferase): odhB (DS731_10440).
- L-Glutamate <=> 2-Oxoglutarate. 2 L-Glutamate + NADP+ <=> L-Glutamine + 2-Oxoglutarate + NADPH + H+ (R00114, EC 1.4.1.13). Catalysed by glutamate synthase (NADPH) large chain: gltB (DS731_16120); glutamate synthase (NADPH) small chain: DS731_16125.
- L-Glutamate <=> L-Glutamyl 5-phosphate. ATP + L-Glutamate <=> ADP + L-Glutamyl 5-phosphate (R00239, EC 2.7.2.11). Catalysed by glutamate 5-kinase: proB (DS731_10260), proB (DS731_21360).
- L-Glutamate <=> N-Acetyl-L-glutamate. Acetyl-CoA + L-Glutamate <=> CoA + N-Acetyl-L-glutamate (R00259, EC 2.3.1.1). Catalysed by amino-acid N-acetyltransferase: DS731_18735.
- N-Acetyl-L-glutamate <=> N-Acetyl-L-glutamate 5-phosphate. ATP + N-Acetyl-L-glutamate <=> ADP + N-Acetyl-L-glutamate 5-phosphate (R02649, EC 2.7.2.8). Catalysed by acetylglutamate kinase: argB (DS731_18715).
- Uroporphyrinogen I <=> Coproporphyrinogen I. Uroporphyrinogen I <=> Coproporphyrinogen I + 4 CO2 (R04972, EC 4.1.1.37). Catalysed by uroporphyrinogen decarboxylase: hemE.
- Heme <=> Heme O. Heme + H2O + trans,trans-Farnesyl diphosphate <=> Heme O + Diphosphate (R07411, EC 2.5.1.141). Catalysed by heme o synthase: DS731_17235, DS731_21150.
- Heme O <=> Heme A. Heme O + H2O + 2 Acceptor <=> Heme A + 2 Reduced acceptor (R07412, EC 1.17.99.9). Catalysed by heme a synthase: DS731_21155.
- 3-Phospho-D-glycerate <=> 3-Phospho-D-glyceroyl phosphate. ATP + 3-Phospho-D-glycerate <=> ADP + 3-Phospho-D-glyceroyl phosphate (R01512, EC 2.7.2.3). Catalysed by phosphoglycerate kinase: DS731_04675.
- 3-Phospho-D-glycerate <=> 3-Phosphonooxypyruvate. 3-Phospho-D-glycerate + NAD+ <=> 3-Phosphonooxypyruvate + NADH + H+ (R01513, EC 1.1.1.95). Catalysed by D-3-phosphoglycerate dehydrogenase / 2-oxoglutarate reductase: serA (DS731_15380).
- L-Serine <=> Pyruvate. L-Serine <=> Pyruvate + Ammonia (R00220, EC 4.3.1.17, 4.3.1.19). Catalysed by L-serine dehydratase: DS731_10745; threonine dehydratase: ilvA (DS731_21275).
- L-Serine <=> O-Phospho-L-serine. O-Phospho-L-serine + H2O <=> L-Serine + Orthophosphate (R00582, EC 3.1.3.3). Catalysed by phosphoserine phosphatase: serB (DS731_14205).
- O-Phospho-L-serine <=> 3-Phosphonooxypyruvate. O-Phospho-L-serine + 2-Oxoglutarate <=> 3-Phosphonooxypyruvate + L-Glutamate (R04173, EC 2.6.1.52). Catalysed by phosphoserine aminotransferase: serC (DS731_11415).
- L-Cystathionine <=> L-Homocysteine. L-Cystathionine + H2O <=> L-Homocysteine + Ammonia + Pyruvate (R01286, EC 4.4.1.13). Catalysed by cysteine-S-conjugate beta-lyase: DS731_11295, DS731_16240.
- L-Homocysteine <=> L-Methionine. 5-Methyltetrahydrofolate + L-Homocysteine <=> Tetrahydrofolate + L-Methionine (R00946, EC 2.1.1.13). Catalysed by 5-methyltetrahydrofolate--homocysteine methyltransferase: metH (DS731_06695).
- 2-(2'-Methylthio)ethylmalic acid <=> 3-(2'-Methylthio)ethylmalic acid (R08620, EC 4.2.1.170). Catalysed by 3-isopropylmalate/(R)-2-methylmalate dehydratase large subunit: leuC.
- 2-Oxo-5-methylthiopentanoic acid <=> Homomethionine. 2-Oxo-5-methylthiopentanoic acid + L-Amino acid <=> Homomethionine + 2-Oxo acid (R08622, EC 2.6.1.-). Catalysed by branched-chain amino acid aminotransferase: DS731_20155, DS731_21285.
- L-Homocysteine <=> L-Methionine. 5-Methyltetrahydropteroyltri-L-glutamate + L-Homocysteine <=> Tetrahydropteroyltri-L-glutamate + L-Methionine (R04405, EC 2.1.1.14). Catalysed by 5-methyltetrahydropteroyltriglutamate--homocysteine methyltransferase: DS731_01305.
- 2-Phospho-D-glycerate <=> Phosphoenolpyruvate. 2-Phospho-D-glycerate <=> Phosphoenolpyruvate + H2O (R00658, EC 4.2.1.11). Catalysed by enolase 1/2/3: DS731_05860.
- 2-Phospho-D-glycerate <=> 3-Phospho-D-glycerate (R01518, EC 5.4.2.11). Catalysed by 2,3-bisphosphoglycerate-dependent phosphoglycerate mutase: gpmA (DS731_20085); 2,3-bisphosphoglycerate-dependent phosphoglycerate mutase: DS731_13550.
- Ammonia <=> L-Glutamine. L-Glutamine + H2O <=> L-Glutamate + Ammonia (R00256, EC 6.3.5.5). Catalysed by carbamoyl-phosphate synthase large subunit: carB; carbamoyl-phosphate synthase small subunit: DS731_13340.
- L-Proline <=> (S)-1-Pyrroline-5-carboxylate. L-Proline + NAD+ <=> (S)-1-Pyrroline-5-carboxylate + NADH + H+ (R01248, EC 1.5.1.2). Catalysed by pyrroline-5-carboxylate reductase: DS731_15835.
- L-Proline <=> (S)-1-Pyrroline-5-carboxylate. L-Proline + NADP+ <=> (S)-1-Pyrroline-5-carboxylate + NADPH + H+ (R01251, EC 1.5.1.2). Catalysed by pyrroline-5-carboxylate reductase: DS731_15835.
- L-Proline <=> (S)-1-Pyrroline-5-carboxylate. L-Proline + Quinone <=> (S)-1-Pyrroline-5-carboxylate + Hydroquinone (R01253, EC 1.5.5.2). Catalysed by RHH-type transcriptional regulator, proline utilization regulon repressor / proline dehydrogenase / delta 1-pyrroline-5-carboxylate dehydrogenase: putA (DS731_03415).
- ATP + Glycerol <=> ADP + sn-Glycerol 3-phosphate (R00847, EC 2.7.1.30). Catalysed by glycerol kinase: DS731_20540.
- Links D-Glyceraldehyde and D-Glycerate. D-Glyceraldehyde + NAD+ + H2O <=> D-Glycerate + NADH + H+ (R01752, EC 1.2.1.3). Catalysed by aldehyde dehydrogenase (NAD+): DS731_12785, DS731_18425.
- Links Triacylglycerol and 1,2-Diacyl-sn-glycerol. Triacylglycerol + H2O <=> 1,2-Diacyl-sn-glycerol + Fatty acid (R02250, EC 3.1.1.3). Catalysed by TAG lipase / steryl ester hydrolase / phospholipase A2 / LPA acyltransferase: DS731_13700.
- CDP-diacylglycerol <=> Phosphatidylserine. CDP-diacylglycerol + L-Serine <=> CMP + Phosphatidylserine (R01800, EC 2.7.8.8). Catalysed by CDP-diacylglycerol---serine O-phosphatidyltransferase: pssA (DS731_14030).
- Phosphatidylserine <=> Phosphatidylethanolamine. Phosphatidylserine <=> Phosphatidylethanolamine + CO2 (R02055, EC 4.1.1.65). Catalysed by phosphatidylserine decarboxylase: psd (DS731_18620).
- Phosphatidylethanolamine <=> Phosphatidate. Phosphatidylethanolamine + H2O <=> Ethanolamine + Phosphatidate (R02051, EC 3.1.4.4). Catalysed by phospholipase D1/2: DS731_17275.
- Phosphatidate <=> CDP-diacylglycerol. CTP + Phosphatidate <=> Diphosphate + CDP-diacylglycerol (R01799, EC 2.7.7.41). Catalysed by phosphatidate cytidylyltransferase: DS731_06135.
- Phosphatidylcholine <=> Phosphatidate. Phosphatidylcholine + H2O <=> Phosphatidate + Choline (R01310, EC 3.1.4.4). Catalysed by phospholipase D1/2: DS731_17275.
- Phosphatidate <=> 1-Acyl-sn-glycerol 3-phosphate. Phosphatidate + CoA <=> 1-Acyl-sn-glycerol 3-phosphate + Acyl-CoA (R02241, EC 2.3.1.51). Catalysed by 1-acyl-sn-glycerol-3-phosphate acyltransferase: DS731_16280; TAG lipase / steryl ester hydrolase / phospholipase A2 / LPA acyltransferase: DS731_13700.
- 1,2-Diacyl-sn-glycerol <=> Phosphatidate. ATP + 1,2-Diacyl-sn-glycerol <=> ADP + Phosphatidate (R02240, EC 2.7.1.107). Catalysed by diacylglycerol kinase (ATP): DS731_05195; diacylglycerol kinase (ATP): DS731_10235.
- Links Triacylglycerol and 1,2-Diacyl-sn-glycerol. Triacylglycerol + CoA <=> 1,2-Diacyl-sn-glycerol + Acyl-CoA (R02251, EC 2.3.1.20). Catalysed by wax synthase / diacylglycerol O-acyltransferase: DS731_13685.
